One subsystem of Gut microbiome atlas model msp_0886, a genome-scale metabolic model of [Firmicutes] bacterium CAG:449 (metagenomic species pangenome msp_0886): 16 reactions.
The model file names no subsystems; reactions are grouped by the subsystem or pathway that their identifiers have in BiGG, VMH, KEGG or MetaCyc, so a group may be only a fragment of its pathway.

1. rxn04345, EC 2.4.1.-
   dTDP-L-oleandrose + Avermectin B2a aglycone ⇌ dTDP + Avermectin B2a monosaccharide  (cytosol)

2. rxn04346, EC 2.4.1.-
   dTDP-L-oleandrose + Avermectin B2a monosaccharide ⇌ dTDP + Avermectin B2a  (cytosol)

3. rxn04347, EC 2.4.1.-
   dTDP-L-oleandrose + Avermectin A2a aglycone ⇌ dTDP + Avermectin A2a monosaccharide  (cytosol)

4. rxn04348, EC 2.4.1.-
   dTDP-L-oleandrose + Avermectin A2a monosaccharide ⇌ dTDP + Avermectin A2a  (cytosol)

5. rxn04349, EC 2.4.1.-
   dTDP-L-oleandrose + Avermectin B1a aglycone ⇌ dTDP + Avermectin B1a monosaccharide  (cytosol)

6. rxn04350, EC 2.4.1.-
   dTDP-L-oleandrose + Avermectin B1a monosaccharide ⇌ dTDP + Avermectin B1a  (cytosol)

7. rxn04351, EC 2.4.1.-
   dTDP-L-oleandrose + Avermectin A1a aglycone ⇌ dTDP + Avermectin A1a monosaccharide  (cytosol)

8. rxn04352, EC 2.4.1.-
   dTDP-L-oleandrose + Avermectin A1a monosaccharide ⇌ dTDP + Avermectin A1a  (cytosol)

9. rxn04353, EC 2.4.1.-
   dTDP-L-oleandrose + Avermectin B2b aglycone ⇌ dTDP + Avermectin B2b monosaccharide  (cytosol)

10. rxn04354, EC 2.4.1.-
   dTDP-L-oleandrose + Avermectin B2b monosaccharide ⇌ dTDP + Avermectin B2b  (cytosol)

11. rxn04355, EC 2.4.1.-
   dTDP-L-oleandrose + Avermectin A2b aglycone ⇌ dTDP + Avermectin A2b monosaccharide  (cytosol)

12. rxn04356, EC 2.4.1.-
   dTDP-L-oleandrose + Avermectin A2b monosaccharide ⇌ dTDP + Avermectin A2b  (cytosol)

13. rxn04357, EC 2.4.1.-
   dTDP-L-oleandrose + Avermectin B1b aglycone ⇌ dTDP + Avermectin B1b monosaccharide  (cytosol)

14. rxn04358, EC 2.4.1.-
   dTDP-L-oleandrose + Avermectin B1b monosaccharide ⇌ dTDP + Avermectin B1b  (cytosol)

15. rxn04359, EC 2.4.1.-
   dTDP-L-oleandrose + Avermectin A1b aglycone ⇌ dTDP + Avermectin A1b monosaccharide  (cytosol)

16. rxn04360, EC 2.4.1.-
   dTDP-L-oleandrose + Avermectin A1b monosaccharide ⇌ dTDP + Avermectin A1b  (cytosol)

Subsystem: Biosynthesis of 12-, 14- and 16-membered macrolides